263.91 (emmamglass/PATHGENN): fatty acid beta-oxidation II (peroxisome)
Organism: Francisella tularensis
3 reactions and 1 gene.
The model file names no subsystems; reactions are grouped by the subsystem or pathway that their identifiers have in BiGG, VMH, KEGG or MetaCyc, so a group may be only a fragment of its pathway.
Identifiers like ftw:FTW_0402 are KEGG genes, often of other species, which seem to stand in for this genome's matching genes.

1. Acyl-Coa Oxidase, EC 1.3.3.6
   O2 + Myristoyl-CoA => H2O2 + (2E)-Tetradecenoyl-CoA  (cytosol)
   Genes: ftw:FTW_0402

2. Acyl-Coa Oxidase, EC 1.3.3.6
   Palmitoyl-CoA + O2 => H2O2 + (2E)-Hexadecenoyl-CoA  (cytosol)
   Genes: ftw:FTW_0402

3. Acyl-Coa Oxidase, EC 1.3.3.6
   O2 + Hexanoyl-CoA => H2O2 + (2E)-Hexenoyl-CoA  (cytosol)
   Genes: ftw:FTW_0402